LC (Chrats-Melkonian/mi_cheese): Murein Biosynthesis
Organism: an organism or community that the file does not name
5 reactions and 3 genes.
The model file names no subsystems; reactions are grouped by the subsystem or pathway that their identifiers have in BiGG, VMH, KEGG or MetaCyc, so a group may be only a fragment of its pathway.

1. Murein D,D-carboxypeptidase (murein5p4p) (periplasm), EC 3.4.16.4
   H2O + Two linked disacharide pentapeptide and tetrapeptide murein units (uncrosslinked, middle of chain) -> D-Alanine + Two linked disacharide tetrapeptide murein units (uncrosslinked, middle of chain)  (periplasm)

2. Murein D,D-carboxypeptidase (murein5p3p) (periplasm), EC 3.4.16.4
   H2O + Two linked disacharide pentapeptide and tripeptide murein units (uncrosslinked, middle of chain) -> D-Alanine + Two linked disacharide tetrapeptide and tripeptide murein units (uncrosslinked, middle of chain)  (periplasm)

3. Murein polymerizing transglycosylase
   2 Undecaprenyl-diphospho-N-acetylmuramoyl-(N-acetylglucosamine)-L-ala-D-glu-meso-2,6-diaminopimeloyl-D-ala-D-ala [cytosol] -> 2 H+ [cytosol] + 2 Undecaprenyl diphosphate [cytosol] + Two linked disacharide pentapeptide murein units (uncrosslinked, middle of chain) [periplasm]
   Genes: CHCC5614_ID_24_6 or CHCC5614_ID_26_5

4. Murein crosslinking transpeptidase 1A:(A2pm->D-ala) (periplasm)
   Two linked disacharide pentapeptide murein units (uncrosslinked, middle of chain) -> D-Alanine + Two disacharide linked murein units, pentapeptide crosslinked tetrapeptide (A2pm->D-ala) (middle of chain)  (periplasm)
   Genes: CHCC5614_ID_10_5 or CHCC5614_ID_26_5

5. Murein crosslinking transpeptidase 1B:(A2pm->A2pm) (periplasm)
   Two linked disacharide pentapeptide murein units (uncrosslinked, middle of chain) -> D-Alanyl-D-alanine + Two disacharide linked murein units, pentapeptide corsslinked tripeptide (A2pm->A2pm) (middle of chain)  (periplasm)
   Genes: CHCC5614_ID_10_5 or CHCC5614_ID_26_5